One subsystem of Bacteroides sp. D2 (cgj-tang/MAMBO_MCMC_run), a genome-scale metabolic model of Bacteroides sp. D2: 7 reactions and 8 genes.
The model file names no subsystems; reactions are grouped by the subsystem or pathway that their identifiers have in BiGG, VMH, KEGG or MetaCyc, so a group may be only a fragment of its pathway.

1. aminopropanol dehydrogenase, EC 1.1.1.75
   ammonioacetone + proton + Nicotinamide adenine dinucleotide - reduced -> 1-Aminopropan-2-ol + Nicotinamide adenine dinucleotide  (cytosol)

2. aspartate kinase, irreversible
   L-aspartate(1-) + ATP -> 4-Phospho-L-aspartate + ADP  (cytosol)
   Genes: 556259.3.peg.3551 or 556259.3.peg.4114 or 556259.3.peg.4847 or 556259.3.peg.5109

3. glycerate dehydrogenase, EC 1.1.1.29
   proton + 3-hydroxypyruvate + Nicotinamide adenine dinucleotide - reduced <-> D-glycerate + Nicotinamide adenine dinucleotide  (cytosol)
   Genes: 0000000.0.peg.3013

4. Glycerate dehydrogenase (NADP), EC 1.1.1.79, 1.1.1.81
   proton + 3-hydroxypyruvate + Nicotinamide adenine dinucleotide phosphate - reduced <-> D-glycerate + Nicotinamide adenine dinucleotide phosphate  (cytosol)
   Genes: 0000000.0.peg.3013

5. homoserine dehydrogenase (NADH), EC 1.1.1.3
   L-homoserine + Nicotinamide adenine dinucleotide <-> L-Aspartate 4-semialdehyde + proton + Nicotinamide adenine dinucleotide - reduced  (cytosol)
   Genes: 556259.3.peg.4114

6. 3-Phospho-D-glycerateNAD+ 2-oxidoreductase, EC 1.1.1.95
   3-Phospho-D-glycerate + Nicotinamide adenine dinucleotide <-> 3-phosphonatooxypyruvate(3-) + proton + Nicotinamide adenine dinucleotide - reduced  (cytosol)
   Genes: 556259.3.peg.176 or 556259.3.peg.243

7. Threonine Aldolase, EC 4.1.2.5
   L-threonine <-> acetaldehyde + Glycine  (cytosol)
   Genes: 556259.3.peg.3100

Genes: 556259.3.peg.3551, 556259.3.peg.4114, 556259.3.peg.4847, 556259.3.peg.5109, 0000000.0.peg.3013, 556259.3.peg.176, 556259.3.peg.243, 556259.3.peg.3100

Subsystem: Glycine, serine, alanine, and threonine metabolism